AGORA2 Enterococcus faecalis T5: Nucleotide interconversion
Organism: Enterococcus faecalis T5
70 reactions and 35 genes.

- 2,3-cyclic UMP(1-) + H2O → 3-UMP(2-) + H+ in the cytosol. 2,3-Cyclic UMP 3-nucleotidohydrolase (EC 3.1.4.16), encoded by WMS_RS15950 or WMS_RS04570.
- 2,3-Cyclic CMP + H2O → 3-cmp + H+ in the cytosol. 2,3-Cyclic CMP 3-nucleotidohydrolase (EC 3.1.4.16), encoded by WMS_RS15950 or WMS_RS04570.
- 2,3-Cyclic AMP + H2O → 3-AMP(2-) + H+ in the cytosol. 2,3-Cyclic AMP 3-nucleotidohydrolase (EC 3.1.4.16), encoded by WMS_RS04570 or WMS_RS15950.
- 2,3-Cyclic GMP + H2O → 3-GMP + H+ in the cytosol. 2,3-Cyclic GMP 3-nucleotidohydrolase (EC 3.1.4.16), encoded by WMS_RS15950 or WMS_RS04570.
- AMP + ATP ⇌ 2 ADP in the cytosol. Adenylate Kinase (EC 2.7.4.3), encoded by 1169293.3.397_17.peg.
- AMP + triphosphate(5-) ⇌ ADP + Diphosphate in the cytosol. adenylate kinase (Inorganic triphosphate) (EC 2.7.4.3), encoded by WMS_RS05120.
- AMP + GTP ⇌ ADP + GDP in the cytosol. Adentylate Kinase (GTP) (EC 2.7.4.10, 2.7.4.4), encoded by 1169293.3.397_17.peg.
- ATP → 3,5-cyclic AMP(1-) + Diphosphate in the cytosol. Adenylate Cyclase (EC 4.6.1.1), encoded by WMS_RS15125 or WMS_RS15125.
- ADPribose + H2O → AMP + 2 H+ + alpha-D-Ribose 5-phosphate in the cytosol. ADPribose Diphosphatase (EC 3.6.1.13), encoded by WMS_RS15240.
- H2O + adenosine 3,5-bismonophosphate(4-) → AMP + phosphate in the cytosol. 3, 5-Bisphosphate Nucleotidase (EC 3.1.3.7, 3.1.3.97), no gene assigned.
- ATP + Cytidine → ADP + CMP + H+ in the cytosol. ATPcytidine 5-Phosphotransferase (EC 2.7.1.213, 2.7.1.48), encoded by udk.
- Cytidine + GTP → CMP + GDP + H+ in the cytosol. cytidine kinase (GTP) (EC 2.7.1.213, 2.7.1.48), encoded by udk.
- ATP + CMP ⇌ ADP + CDP in the cytosol. Cytidylate Kinase (CMP) (EC 2.7.4.14, 2.7.4.25), encoded by cmk.
- AMP + CTP ⇌ ADP + CDP in the cytosol. adenylate kinase (CTP), encoded by 1169293.3.397_17.peg.
- ATP + CDP ⇌ ADP + CTP in the cytosol. Nucleoside-Diphosphate Kinase (ATP:CDP) (EC 2.7.4.6), encoded by ndk.
- CTP + Reduced thioredoxin → dCTP + H2O + Oxidized thioredoxin in the cytosol. ribonucleoside-triphosphate reductase (CTP) (EC 1.17.4.2), encoded by nrdD.
- AMP + dCTP ⇌ ADP + dCDP in the cytosol. adenylate kinase (dCTP), encoded by 1169293.3.397_17.peg.
- ATP + dCMP ⇌ ADP + dCDP in the cytosol. Cytidylate Kinase (dCMP) (EC 2.7.4.13, 2.7.4.14, 2.7.4.25), encoded by cmk.
- ATP + dCDP ⇌ ADP + dCTP in the cytosol. Nucleoside-Diphosphate Kinase (ATP:dCDP) (EC 2.7.4.6), encoded by ndk.
- CDP + Reduced thioredoxin → dCDP + H2O + Oxidized thioredoxin in the cytosol. Ribonucleoside-Diphosphate Reductase (CDP) (EC 1.17.4.1), encoded by (nrdI or nrdI) and nrdE and nrdF.
- ATP + Deoxyuridine → ADP + dUMP + H+ in the cytosol. Deoxyuridine Kinase (ATP:Deoxyuridine) (EC 2.7.1.145, 2.7.1.21), encoded by WMS_RS14590.
- dUMP + 5,10-Methylenetetrahydrofolate → 7,8-Dihydrofolate + dTMP in the cytosol. Thymidylate Synthase (EC 2.1.1.45), encoded by 1169293.3.1557_20.peg.
- ATP + dTMP → ADP + dTDP in the cytosol. DTMP Kinase (EC 2.7.4.12, 2.7.4.13, 2.7.4.9), encoded by tmk.
- AMP + dTTP ⇌ ADP + dTDP in the cytosol. adenylate kinase (dTTP), encoded by 1169293.3.397_17.peg.
- ATP + dTDP ⇌ ADP + dTTP in the cytosol. Nucleoside-Diphosphate Kinase (ATP:dTDP) (EC 2.7.4.6), encoded by ndk.
- Deoxyuridine + phosphate ⇌ 2-Deoxy-D-ribose 1-phosphate + uracil in the cytosol. Deoxyuridine Phosphorylase (EC 2.4.2.1, 2.4.2.2, 2.4.2.3, 2.4.2.4), encoded by (WMS_RS04930 or deoD) or WMS_RS04880.
- H2O + Inosine → Hypoxanthine + D-ribose in the cytosol. Inosine hydrolase (EC 3.2.2.8), encoded by rihC.
- H2O + Hypoxanthine + NAD+ → H+ + NADH + Xanthine in the cytosol. hypoxanthine dehydrogenase (EC 1.17.1.4), encoded by xdh or xdh.
- phosphate + xanthosine ⇌ alpha-D-Ribose 1-phosphate + Xanthine in the cytosol. Purine-Nucleoside Phosphorylase (Xanthosine) (EC 2.4.2.-, 2.4.2.1), encoded by WMS_RS04930 or deoD.
- Adenosine + phosphate ⇌ Adenine + alpha-D-Ribose 1-phosphate in the cytosol. Purine-Nucleoside Phosphorylase (Adenosine) (EC 2.4.2.1), encoded by deoD or WMS_RS04930.
- Adenine + H2O + H+ → Hypoxanthine + Ammonium in the cytosol. adenine deaminase (EC 3.5.4.2), encoded by WMS_RS09680.
- ATP + GDP ⇌ ADP + GTP in the cytosol. Nucleoside-Diphosphate Kinase (ATP:GDP) (EC 2.7.4.6), encoded by ndk.
- ATP + UDP ⇌ ADP + UTP in the cytosol. Nucleoside-Diphosphate Kinase (ATP:UDP) (EC 2.7.4.6), encoded by 1169293.3.1101_16.peg.
- ATP + Ammonium + UTP → ADP + CTP + 2 H+ + phosphate in the cytosol. CTP Synthase (NH3) (EC 6.3.4.2), encoded by WMS_RS09315.
- Cytidine + UTP → CMP + H+ + UDP in the cytosol. UTPcytidine 5-phosphotransferase (EC 2.7.1.48), encoded by udk.
- Reduced thioredoxin + UTP → dUTP + H2O + Oxidized thioredoxin in the cytosol. ribonucleoside-triphosphate reductase (UTP) (EC 1.17.4.2), encoded by nrdD.
- AMP + dUTP ⇌ ADP + dUDP in the cytosol. adenylate kinase (dUTP), encoded by 1169293.3.397_17.peg.
- ATP + dUDP ⇌ ADP + dUTP in the cytosol. Nucleoside-Diphosphate Kinase (ATP:dUDP) (EC 2.7.4.6), encoded by ndk.
- AMP + UTP ⇌ ADP + UDP in the cytosol. Uridine triphosphate:AMP phosphotransferase (EC 2.7.4.10), encoded by 1169293.3.397_17.peg.
- AMP + H2O → Adenosine + phosphate in the cytosol. 5-Nucleotidase (AMP) (EC 3.1.3.5), encoded by WMS_RS04570.
- ADP + Reduced thioredoxin → dADP + H2O + Oxidized thioredoxin in the cytosol. Ribonucleoside-Diphosphate Reductase (ADP) (EC 1.17.4.1), encoded by (nrdI or nrdI) and nrdE and nrdF.
- AMP + dATP ⇌ ADP + dADP in the cytosol. adenylate kinase (dATP), encoded by 1169293.3.397_17.peg.
- dATP + GMP ⇌ dADP + GDP in the cytosol. guanylate kinase (GMPdATP) (EC 2.7.4.8), encoded by WMS_RS14780 or gmk.
- ATP + dADP ⇌ ADP + dATP in the cytosol. Nucleoside-Diphosphate Kinase (ATP:dADP) (EC 2.7.4.6), encoded by ndk.
- ATP + dAMP(2-) ⇌ ADP + dADP in the cytosol. ATP:AMP Phosphotransferase Ec:2.7.4.11, encoded by WMS_RS05120.
- GDP + Reduced thioredoxin → dGDP + H2O + Oxidized thioredoxin in the cytosol. Ribonucleoside-Diphosphate Reductase (GDP) (EC 1.17.4.1), encoded by nrdF and (nrdI or nrdI) and nrdE.
- AMP + dGTP ⇌ ADP + dGDP in the cytosol. adenylate kinase (dGTP), encoded by 1169293.3.397_17.peg.
- ATP + dGMP ⇌ ADP + dGDP in the cytosol. Deoxyguanylate Kinase (dGMP:ATP) (EC 2.7.4.12, 2.7.4.13, 2.7.4.8), encoded by gmk or WMS_RS14780.
- ATP + dGDP ⇌ ADP + dGTP in the cytosol. Nucleoside-Diphosphate Kinase (ATP:dGDP) (EC 2.7.4.6), encoded by ndk.
- Reduced thioredoxin + UDP → dUDP + H2O + Oxidized thioredoxin in the cytosol. Ribonucleoside-Diphosphate Reductase (UDP) (EC 1.17.4.1), encoded by nrdF and (nrdI or nrdI) and nrdE.
- ATP + Reduced thioredoxin → dATP + H2O + Oxidized thioredoxin in the cytosol. ribonucleoside-triphosphate reductase (ATP) (EC 1.17.4.2), encoded by nrdD.
- GTP + Reduced thioredoxin → dGTP + H2O + Oxidized thioredoxin in the cytosol. ribonucleoside-triphosphate reductase (GTP) (EC 1.17.4.2), encoded by nrdD.
- ATP + Thymidine → ADP + dTMP + H+ in the cytosol. Thymidine Kinase (ATP:Thymidine) (EC 2.7.1.145, 2.7.1.21), encoded by WMS_RS14590.
- ATP + UMP → ADP + UDP in the cytosol. uridylate kinase (UMP) (EC 2.7.4.22), encoded by 1169293.3.2129_15.peg.
- L-aspartate + GTP + IMP → N6-(1,2-Dicarboxyethyl)-AMP + GDP + 2 H+ + phosphate in the cytosol. Adenylosuccinate Synthase (EC 6.3.4.4), encoded by 1169293.3.243.peg or 1169293.3.244.peg.
- Cytidine + ITP(3-) → CMP + H+ + IDP(3-) in the cytosol. ITPcytidine 5-phosphotransferase (EC 2.7.4.14), encoded by cmk.
- ATP + IDP(3-) ⇌ ADP + ITP(3-) in the cytosol. Nucleoside-Diphosphate Kinase (ATP:IDP) (EC 2.7.4.6), encoded by ndk.
- 2-deoxyadenosine + H2O + H+ → Deoxyinosine + Ammonium in the cytosol. Deoxyadenosine Deaminase (EC 3.5.4.4), encoded by add.
- ATP + 2-deoxyadenosine → ADP + dAMP(2-) + H+ in the cytosol. Deoxyadenosine Kinase (EC 2.7.1.145, 2.7.1.74, 2.7.1.76), encoded by WMS_RS06730 and WMS_RS06730.
- dAMP(2-) + H2O → 2-deoxyadenosine + phosphate in the cytosol. 5-Nucleotidase (dAMP) (EC 3.1.3.5, 3.1.3.89), encoded by WMS_RS04570.
- ATP + GMP ⇌ ADP + GDP in the cytosol. Guanylate Kinase (GMP:ATP) (EC 2.7.4.8), encoded by gmk or WMS_RS14780.
- GMP + 2 H+ + NADPH → IMP + NADP+ + Ammonium in the cytosol. GMP Reductase (EC 1.7.1.7), encoded by 1169293.3.2158.peg.
- H2O + IMP + NAD+ → H+ + NADH + Xanthosine 5-phosphate in the cytosol. IMP Dehydrogenase (EC 1.1.1.205), encoded by 1169293.3.1855_19.peg or 1169293.3.342_19.peg.
- ATP + L-glutamine + H2O + Xanthosine 5-phosphate → AMP + L-glutamate + GMP + 2 H+ + Diphosphate in the cytosol. GMP Synthase (EC 6.3.5.2), encoded by 1169293.3.191_17.peg.
- GMP + H2O → Guanosine + phosphate in the cytosol. 5-Nucleotidase (GMP) (EC 3.1.3.5), encoded by WMS_RS04570.
- Guanosine + H2O → Guanine + D-ribose in the cytosol. Guanosine ribohydrolase (EC 3.2.2.1), encoded by rihC.
- H2O + Xanthosine 5-phosphate → phosphate + xanthosine in the cytosol. 5-Nucleotidase (XMP) (EC 3.1.3.5), encoded by WMS_RS04570.
- H2O + xanthosine → D-ribose + Xanthine in the cytosol. Xanthosine hydrolase (EC 3.2.2.8), encoded by rihC.
- dGMP + H2O → Deoxyguanosine + phosphate in the cytosol. 5-Nucleotidase (dGMP) (EC 3.1.3.5, 3.1.3.89), encoded by WMS_RS04570.
- ATP + Deoxyguanosine → ADP + dGMP + H+ in the cytosol. ATP:Deoxyguanosine 5-Phosphotransferase (EC 2.7.1.113), encoded by WMS_RS06730 and WMS_RS06730.

Genes: WMS_RS15950, WMS_RS04570, WMS_RS09680, 1169293.3.397_17.peg, WMS_RS05120, WMS_RS15125, WMS_RS15240, 1169293.3.243.peg, 1169293.3.244.peg, WMS_RS09315, udk, cmk, add, WMS_RS06730, gmk, WMS_RS14780, tmk, WMS_RS14590, WMS_RS04930, deoD, WMS_RS04880, 1169293.3.2158.peg, 1169293.3.191_17.peg, rihC, xdh, 1169293.3.1855_19.peg, 1169293.3.342_19.peg, ndk, 1169293.3.1101_16.peg, nrdI, nrdE, nrdF, nrdD, 1169293.3.1557_20.peg, 1169293.3.2129_15.peg